One subsystem of Lactobacillus rhamnosus strain Lrh16 (Tjmoutinho/Lactobacillus), a genome-scale metabolic model of Lacticaseibacillus rhamnosus: 7 reactions and 3 genes.
The model file names no subsystems; reactions are grouped by the subsystem or pathway that their identifiers have in BiGG, VMH, KEGG or MetaCyc, so a group may be only a fragment of its pathway.

1. rxn04723, EC 1.2.1.-
   H2O + NAD + 3-Methylsalicylaldehyde <=> NADH + 2 H+ + 3-Methylsalicylate  (cytosol)
   Genes: 47715_._166_._peg_._566

2. (2-naphthyl)methanol:NAD+ oxidoreductase, EC 1.1.1.1
   NAD + (2-Naphthyl)methanol <=> NADH + H+ + 2-Naphthaldehyde  (cytosol)
   Genes: 47715_._166_._peg_._2285 or 47715_._166_._peg_._459

3. rxn04737, EC 1.2.1.-
   H2O + NAD + 2-Naphthaldehyde <=> NADH + 2 H+ + 2-Naphthoic acid  (cytosol)
   Genes: 47715_._166_._peg_._566

4. salicylaldehyde:NAD+ oxidoreductase, EC 1.2.1.-, 1.2.1.65
   H2O + NAD + Salicylaldehyde <=> NADH + 2 H+ + SALC  (cytosol)
   Genes: 47715_._166_._peg_._566

5. 1-hydroxymethylnaphthalene:NAD+ oxidoreductase, EC 1.1.1.1
   NAD + 1-Naphthalenemethanol <=> NADH + H+ + 1-Naphthaldehyde  (cytosol)
   Genes: 47715_._166_._peg_._2285 or 47715_._166_._peg_._459

6. rxn04727, EC 1.2.1.-
   H2O + NAD + 1-Naphthaldehyde <=> NADH + 2 H+ + 1-Naphthoic acid  (cytosol)
   Genes: 47715_._166_._peg_._566

7. rxn04744, EC 1.2.1.-
   H2O + NAD + 4-Hydroxymethylsalicylaldehyde <=> NADH + 2 H+ + 4-Hydroxymethylsalicylate  (cytosol)
   Genes: 47715_._166_._peg_._566

Subsystem: Naphthalene degradation